One subsystem of SRR22360825_bin.2 (ParkinsonLab/Chicken_microbiome), a genome-scale metabolic model of an organism or community that the file does not name: 4 reactions.

- D-fructose-1,6-bisphosphate <=> Glyceraldehyde3-phosphate + Glycerone-phosphate in the cytosol. D-fructose-1,6-bisphosphate D-glyceraldehyde-3-phosphate-lyase (glycerone-phosphate-forming) (EC 4.1.2.13, 4.1.2.7), no gene assigned. KEGG R01068; MetaNetX MNXR99459.
- Sedoheptulose 1,7-bisphosphate <=> Glycerone-phosphate + D-Erythrose4-phosphate in the cytosol. Sedoheptulose 1,7-bisphosphate D-glyceraldehyde-3-phosphate-lyase (EC 4.1.2.13, 4.1.2.7), no gene assigned. KEGG R01829; MetaNetX MNXR99461.
- D-fructose-1-phosphate <=> Glycerone-phosphate + D-Glyceraldehyde in the cytosol. D-Fructose 1-phosphate D-glyceraldehyde-3-phosphate-lyase (EC 4.1.2.13, 4.1.2.7), no gene assigned. KEGG R02568; MetaNetX MNXR99460.
- 1,6-di-O-phosphonato-beta-D-fructofuranose <=> Glyceraldehyde3-phosphate + Glycerone-phosphate in the cytosol. beta-D-fructose-1,6-bisphosphate D-glyceraldehyde-3-phosphate-lyase (glycerone-phosphate-forming) (EC 4.1.2.13, 4.1.2.7), no gene assigned.

Subsystem: sedoheptulose bisphosphate bypass